Phenylpropanoid biosynthesis in Cutibacterium acnes HL043PA1
Subsystem of AGORA2 Cutibacterium acnes HL043PA1, a genome-scale metabolic model of Cutibacterium acnes HL043PA1, version 2.01. It holds 4 reactions and 2 genes.

- Coniferaldehyde + H2O + NADP+ <=> Ferulate + 2 H+ + NADPH in the cytosol. Coniferyl aldehyde:NADP oxidoreductase, encoded by WP_002519990.1 or HMPREF9570_RS04920.
- Coniferaldehyde + H2O + NAD+ <=> Ferulate + 2 H+ + NADH in the cytosol. Coniferyl aldehyde:NAD oxidoreductase, encoded by HMPREF9570_RS04920 or WP_002519990.1.
- H2O + NADP+ + Sinapaldehyde <=> 2 H+ + NADPH + Sinapate in the cytosol. sinapoyl aldehyde:NADP oxidoreductase, encoded by HMPREF9570_RS04920 or WP_002519990.1.
- H2O + NAD+ + Sinapaldehyde <=> 2 H+ + NADH + Sinapate in the cytosol. sinapoyl aldehyde:NAD oxidoreductase, encoded by HMPREF9570_RS04920 or WP_002519990.1.

Genes: WP_002519990.1, HMPREF9570_RS04920